Gut microbiome atlas model msp_0399: Lipopolysaccharide biosynthesis
Organism: Faecalibacterium prausnitzii 5 (metagenomic species pangenome msp_0399)
4 reactions.
The model file names no subsystems; reactions are grouped by the subsystem or pathway that their identifiers have in BiGG, VMH, KEGG or MetaCyc, so a group may be only a fragment of its pathway.

1. 3-deoxy-D-manno-octulosonic acid transferase (rxn03182), EC 2.-.-.-
   CMP-KDO + Lipid IV(A) ⇌ CMP + KDO-lipid IV(A)  (cytosol)

2. 3-deoxy-D-manno-octulosonic acid transferase (rxn03439), EC 2.-.-.-
   CMP-KDO + KDO-lipid IV(A) ⇌ CMP + kdo2-lipid iva  (cytosol)

3. sedoheptulose 7-phosphate isomerase (rxn03917), EC 5.-.-.-
   Sedoheptulose7-phosphate ⇌ D-Glycero-D-manno-heptose7-phosphate  (cytosol)

4. UDP-3-O-(3-hydroxymyristoyl)glucosamine acyltransferase (rxn06723), EC 2.3.1.-
   UDP-3-O-(beta-hydroxymyristoyl)-D-glucosamine + HMA → H+ + UDP-2,3-bis(3-hydroxytetradecanoyl)glucosamine + ACP  (cytosol)